Cofactor and Prosthetic Group Biosynthesis in an organism or community that the file does not name (part 2 of 2)
Subsystem of 126 (SBRG/bigg_models), a genome-scale metabolic model of an organism or community that the file does not name. It holds 226 reactions and 178 genes.

- 2 S-Adenosyl-L-methionine + Coproporphyrinogen III → 2 5'-Deoxyadenosine + 2 CO2 + Protoporphyrinogen IX + 2 L-Methionine in the cytosol. Oxygen Independent coproporphyrinogen-III oxidase (EC 1.3.98.3, 1.3.99.22), encoded by ECBD_4161.
- 2-Oxo-3-hydroxy-4-phosphobutanoate + L-Glutamate ⇌ O-Phospho-4-hydroxy-L-threonine + 2-Oxoglutarate in the cytosol. O-Phospho-4-hydroxy-L-threonine:2-oxoglutarate aminotransferase (EC 2.6.1.52), encoded by ECBD_2688.
- 2-Oxoglutarate + H+ + Isochorismate → CO2 + 2-succinyl-5-enolpyruvyl-6-hydroxy-3-cyclohexene-1-carboxylate in the cytosol. 2-succinyl-5-enolpyruvyl-6-hydroxy-3-cyclohexene-1-carboxylate synthase (EC 2.2.1.9), encoded by ECBD_1394.
- 2-succinyl-5-enolpyruvyl-6-hydroxy-3-cyclohexene-1-carboxylate → Pyruvate + 2-Succinyl-6-hydroxy-2,4-cyclohexadiene-1-carboxylate in the cytosol. 2-succinyl-6-hydroxy-2,4-cyclohexadiene 1-carboxylate synthase (EC 4.2.99.20), encoded by ECBD_1395.
- 2-Succinyl-6-hydroxy-2,4-cyclohexadiene-1-carboxylate → H2O + o-Succinylbenzoate in the cytosol. O-succinylbenzoate-CoA synthase (EC 4.2.1.113), encoded by ECBD_1397.
- ATP + o-Succinylbenzoate + Coenzyme A → AMP + O-Succinylbenzoyl-CoA + Diphosphate in the cytosol. O-succinylbenzoate-CoA ligase (EC 6.2.1.26), encoded by ECBD_1398.
- H+ + O-Succinylbenzoyl-CoA → H2O + 1,4-dihydroxy-2-napthoyl-CoA in the cytosol. 1,4-dihydroxy-2-napthoyl-CoA synthase, encoded by ECBD_1396.
- 1,4-dihydroxy-2-napthoyl-CoA + H2O → H+ + Coenzyme A + 1,4-Dihydroxy-2-naphthoate in the cytosol. 1,4-dihydroxy-2-napthoyl-CoA thioesterase, encoded by ECBD_2924.
- O-Succinylbenzoyl-CoA → Coenzyme A + 1,4-Dihydroxy-2-naphthoate in the cytosol. Naphthoate synthase (EC 4.1.3.36), encoded by ECBD_1396.
- H2O + O-Phospho-4-hydroxy-L-threonine → Phosphate + 4-Hydroxy-L-threonine in the cytosol. 4-Hydroxy-L-threonine synthase (EC 4.2.3, 4.2.3.1), encoded by ECBD_3614.
- ATP + 4-Hydroxy-L-threonine → ADP + O-Phospho-4-hydroxy-L-threonine + H+ in the cytosol. 4-Hydroxy-L-threonine kinase (EC 2.7.1), encoded by ECBD_3615.
- 5-amino-1-(5-phospho-D-ribosyl)imidazole + Nicotinamide adenine dinucleotide + H2O → 2 Formate + Nicotinamide adenine dinucleotide - reduced + 4-Amino-2-methyl-5-phosphomethylpyrimidine + 3 H+ in the cytosol. 4-amino-2-methyl-5-phosphomethylpyrimidine synthetase, encoded by ECBD_4038.
- 4-Amino-2-methyl-5-phosphomethylpyrimidine + ATP → ADP + 2-Methyl-4-amino-5-hydroxymethylpyrimidine diphosphate in the cytosol. Phosphomethylpyrimidine kinase (EC 2.7.4.7), encoded by ECBD_1554.
- 2-Methyl-4-amino-5-hydroxymethylpyrimidine diphosphate + H2O → Phosphate + 4-Amino-2-methyl-5-phosphomethylpyrimidine + H+ in the cytosol. 2-Methyl-4-amino-5-hydroxymethylpyrimidine diphosphatase, encoded by ECBD_3209 or ECBD_2465.
- L-Aspartate + H+ → beta-Alanine + CO2 in the cytosol. Aspartate 1-decarboxylase (EC 4.1.1.11, 4.1.1.15), encoded by ECBD_3488.
- ATP + (R)-Pantoate + beta-Alanine → AMP + (R)-Pantothenate + H+ + Diphosphate in the cytosol. Pantothenate synthase (EC 6.3.2.1), encoded by ECBD_3486.
- ATP + (R)-Pantothenate → ADP + H+ + D-4'-Phosphopantothenate in the cytosol. Pantothenate kinase (EC 2.7.1.33), encoded by ECBD_4054.
- L-Cysteine + D-4'-Phosphopantothenate + CTP → CMP + N-((R)-4-Phosphopantothenoyl)-L-cysteine + H+ + Diphosphate in the cytosol. Phosphopantothenate-cysteine ligase (EC 6.3.2.5), encoded by ECBD_0087.
- H+ + N-((R)-4-Phosphopantothenoyl)-L-cysteine → CO2 + Pantetheine 4'-phosphate in the cytosol. Phosphopantothenoylcysteine decarboxylase (EC 4.1.1.36), encoded by ECBD_0087.
- ATP + Pantetheine 4'-phosphate + H+ → Dephospho-CoA + Diphosphate in the cytosol. Pantetheine-phosphate adenylyltransferase (EC 2.7.7.3), encoded by ECBD_0092.
- ATP + Dephospho-CoA → ADP + H+ + Coenzyme A in the cytosol. Dephospho-CoA kinase (EC 2.7.1.24), encoded by ECBD_3515.
- ATP + Dephospho-CoA → 2'-(5''-triphosphoribosyl)-3'-dephospho-CoA + Adenine in the cytosol. Triphosphoribosyl-dephospho-CoA synthase (EC 2.4.2.52), encoded by ECBD_3039.
- Ubiquinone-8 + L-Aspartate → Ubiquinol-8 + H+ + Iminoaspartate in the cytosol. L-aspartate oxidase, encoded by ECBD_1106.
- Iminoaspartate + Dihydroxyacetone phosphate → Phosphate + Quinolinate + 2 H2O in the cytosol. Quinolinate synthase (EC 2.5.1.72), encoded by ECBD_2917.
- 5-Phospho-alpha-D-ribose 1-diphosphate + Quinolinate + 2 H+ → Nicotinate D-ribonucleotide + CO2 + Diphosphate in the cytosol. Nicotinate-nucleotide diphosphorylase (carboxylating) (EC 2.4.2.19), encoded by ECBD_3510.
- Nicotinate D-ribonucleotide + 5,6-Dimethylbenzimidazole → N1-(5-Phospho-alpha-D-ribosyl)-5,6-dimethylbenzimidazole + H+ + Nicotinate in the cytosol. Nicotinate-nucleotide dimethylbenzimidazole phosphoribosyltransferase (EC 2.4.2.21), encoded by ECBD_1658.
- H2O + N1-(5-Phospho-alpha-D-ribosyl)-5,6-dimethylbenzimidazole → Phosphate + N1-(alpha-D-ribosyl)-5,6-dimethylbenzimidazole in the cytosol. Alpha-ribazole 5-phosphate phosphatase (EC 3.1.3.73), encoded by ECBD_3013.
- N1-(alpha-D-ribosyl)-5,6-dimethylbenzimidazole + Adenosine-GDP-cobinamide → Adenosylcobalamin + GMP + H+ in the cytosol. Adenosylcobalamin 5'-phosphate synthase (EC 2.7.8.26), encoded by ECBD_1657.
- ATP + H+ + Cob(I)alamin ⇌ Adenosylcobalamin + Inorganic triphosphate in the cytosol. Cob(I)alamin adenosyltransferase (EC 2.5.1.17), encoded by ECBD_2352.
- ATP + Cobinamide + H+ ⇌ Inorganic triphosphate + Adenosyl cobinamide in the cytosol. Cobinamide adenyltransferase (EC 2.5.1.17), encoded by ECBD_2352.
- ATP + Adenosyl cobinamide → ADP + H+ + Adenosyl cobinamide phosphate in the cytosol. Adenosyl cobinamide kinase (EC 2.7.1.156), encoded by ECBD_1656.
- Adenosyl cobinamide phosphate + H+ + GTP → Adenosine-GDP-cobinamide + Diphosphate in the cytosol. Adenosyl cobinamide phosphate guanyltransferase (EC 2.7.7.62), encoded by ECBD_1656.
- Adenosine-GDP-cobinamide + N1-(5-Phospho-alpha-D-ribosyl)-5,6-dimethylbenzimidazole → Adenosylcobalamin-phosphate + H+ + GMP in the cytosol. Adenosylcobalamin phosphate synthase, encoded by ECBD_1657.
- Adenosylcobalamin-phosphate [cytosol] + H2O [periplasm] → Phosphate [periplasm] + Adenosylcobalamin [cytosol]. Adenosylcobalamin phosphate phosphatase, encoded by ECBD_3013.
- ATP + Nicotinate + H2O + 5-Phospho-alpha-D-ribose 1-diphosphate → ADP + Nicotinate D-ribonucleotide + Phosphate + Diphosphate in the cytosol. Nicotinic acid mononucleotide pyrophosphorylase (EC 6.3.4.21), encoded by ECBD_2664.
- L-Aspartate + Menaquinone 8 → Menaquinol 8 + H+ + Iminoaspartate in the cytosol. L-aspartate oxidase, encoded by ECBD_1106.
- Fumarate + L-Aspartate → Succinate + H+ + Iminoaspartate in the cytosol. L-aspartate oxidase (EC 1.5.99), encoded by ECBD_1106.
- L-Aspartate + O2 → Hydrogen peroxide + H+ + Iminoaspartate in the cytosol. L-aspartate oxidase (EC 1.4.3.16), encoded by ECBD_1106.
- chorismate → 4-Hydroxybenzoate + Pyruvate in the cytosol. Chorismate pyruvate lyase (EC 4.1.3.40), encoded by ECBD_3994.
- GTP + H2O → Diphosphate + cyclic pyranopterin monophosphate in the cytosol. Cyclic pyranopterin monophosphate synthase (EC 4.1.99.18), encoded by ECBD_2842 and ECBD_2840.
- D-Ribulose 5-phosphate → Formate + H+ + 3,4-dihydroxy-2-butanone 4-phosphate in the cytosol. 3,4-Dihydroxy-2-butanone-4-phosphate synthase (EC 4.1.99.12), encoded by ECBD_0698.
- 4-(1-D-Ribitylamino)-5-aminouracil + 3,4-dihydroxy-2-butanone 4-phosphate → Phosphate + 2 H2O + 6,7-Dimethyl-8-(1-D-ribityl)lumazine in the cytosol. Riboflavin synthase (EC 2.5.1.78, 2.5.1.9), encoded by ECBD_1981.
- 2 6,7-Dimethyl-8-(1-D-ribityl)lumazine → Riboflavin + 4-(1-D-Ribitylamino)-5-aminouracil in the cytosol. Riboflavin synthase (EC 2.5.1.9), encoded by ECBD_3246.
- Riboflavin + Nicotinamide adenine dinucleotide phosphate - reduced + H+ → Reduced riboflavin + Nicotinamide adenine dinucleotide phosphate in the cytosol. Flavin reductase (EC 1.5.1.30, 1.5.1.41), encoded by ECBD_4181 or (ECBD_0966 and ECBD_0965).
- Riboflavin + H+ + Nicotinamide adenine dinucleotide - reduced → Reduced riboflavin + Nicotinamide adenine dinucleotide in the cytosol. Flavin reductase (NAD) (EC 1.5.1.36, 1.5.1.41), encoded by ECBD_4181.
- ATP + Riboflavin → FMN + ADP + H+ in the cytosol. Riboflavin kinase (EC 2.7.1.26), encoded by ECBD_3591.
- ATP + FMN + H+ → Flavin adenine dinucleotide oxidized + Diphosphate in the cytosol. FMN adenylyltransferase (EC 2.7.7.2), encoded by ECBD_3591.
- FMN + H+ + Nicotinamide adenine dinucleotide - reduced → Nicotinamide adenine dinucleotide + Reduced FMN in the cytosol. FMN reductase (EC 1.5.1.-, 1.5.1.36, 1.5.1.39), encoded by ECBD_2658 or ECBD_4181.
- FMN + Nicotinamide adenine dinucleotide phosphate - reduced + H+ → Reduced FMN + Nicotinamide adenine dinucleotide phosphate in the cytosol. FMN reductase (EC 1.5.1.-, 1.5.1.38, 1.5.1.39), encoded by ECBD_4181 or ECBD_2658 or (ECBD_0966 and ECBD_0965).
- 2,3-dihydroxybenzoylserine + H2O → 2,3-Dihydroxybenzoate + L-Serine in the cytosol. 2,3-dihydroxybenzoylserine hydrolase, no gene assigned.
- Nicotinamide adenine dinucleotide + 2,3-Dihydro-2,3-dihydroxybenzoate ⇌ H+ + 2,3-Dihydroxybenzoate + Nicotinamide adenine dinucleotide - reduced in the cytosol. 2,3-dihydro-2,3-dihydroxybenzoate dehydrogenase (EC 1.3.1.28), encoded by ECBD_3058.
- H+ + 2,3-Dihydroxybenzoate + ATP → Diphosphate + (2,3-Dihydroxybenzoyl)adenylate in the cytosol. 2,3-dihydroxybenzoate adenylate synthase (EC 2.7.7.58), encoded by ECBD_3060.
- 3 L-seryl-AMP + 3 (2,3-Dihydroxybenzoyl)adenylate → Enterochelin + 6 AMP + 9 H+ in the cytosol. Enterochelin synthase, encoded by ECBD_3073.
- ATP + H+ + L-Serine ⇌ L-seryl-AMP + Diphosphate in the cytosol. (L-seryl)adenylate synthase, encoded by ECBD_3069.
- 1-deoxy-D-xylulose + ATP → ADP + 1-deoxy-D-xylulose 5-phosphate + H+ in the cytosol. 1-Deoxy-D-xylulose kinase (EC 2.7.1), encoded by ECBD_0170.
- D-Erythrose 4-phosphate + Nicotinamide adenine dinucleotide + H2O ⇌ 4-Phospho-D-erythronate + 2 H+ + Nicotinamide adenine dinucleotide - reduced in the cytosol. Erythrose 4-phosphate dehydrogenase (EC 1.2.1.72), encoded by ECBD_0811 or ECBD_1865.
- 4-Phospho-D-erythronate + Nicotinamide adenine dinucleotide ⇌ 2-Oxo-3-hydroxy-4-phosphobutanoate + Nicotinamide adenine dinucleotide - reduced + H+ in the cytosol. Erythronate 4-phosphate (4per) dehydrogenase (EC 1.1.1.290), encoded by ECBD_1339.
- Flavin adenine dinucleotide oxidized + H+ + Nicotinamide adenine dinucleotide - reduced → Nicotinamide adenine dinucleotide + Flavin adenine dinucleotide reduced in the cytosol. FAD reductase (EC 1.5.1.36, 1.5.1.37, 1.5.1.45), encoded by ECBD_4181.
- Nicotinamide adenine dinucleotide phosphate - reduced + H+ + Flavin adenine dinucleotide oxidized → Flavin adenine dinucleotide reduced + Nicotinamide adenine dinucleotide phosphate in the cytosol. FAD reductase (EC 1.5.1.30, 1.5.1.45), encoded by ECBD_0966 and ECBD_0965.
- ATP + GDP → AMP + Guanosine 3',5'-bis(diphosphate) + H+ in the cytosol. GDP diphosphokinase (EC 2.7.6.5), encoded by ECBD_0945 or ECBD_0075.
- Guanosine 3',5'-bis(diphosphate) + H2O → GDP + Diphosphate in the cytosol. Guanosine-3',5'-bis(diphosphate) 3'-diphosphatase (EC 3.1.7.2), encoded by ECBD_0075.
- Reduced glutathione + H2O → L-Glutamate + Cys-Gly in the periplasm. Glutathione hydralase (periplasmic) (EC 3.4.19, 3.4.19.13), encoded by ECBD_0294.
- GTP + H2O → Formate + 2-Amino-4-hydroxy-6-(erythro-1,2,3-trihydroxypropyl)dihydropteridine triphosphate + H+ in the cytosol. GTP cyclohydrolase I (EC 3.5.4.16), encoded by ECBD_1505.
- 2-Amino-4-hydroxy-6-(erythro-1,2,3-trihydroxypropyl)dihydropteridine triphosphate + H2O → Acetaldehyde + Inorganic triphosphate + 6-carboxy-5,6,7,8-tetrahydropterin + H+ in the cytosol. 6-carboxy-5,6,7,8-tetrahydropterin synthase (EC 4.1.2.50), encoded by ECBD_0964.
- H+ + 6-carboxy-5,6,7,8-tetrahydropterin → 7-deaza-7-carboxyguanine + Ammonium in the cytosol. 7-deaza-7-carboxyguanine synthase (EC 4.3.99.3), no gene assigned.
- 7-deaza-7-carboxyguanine + ATP + Ammonium → ADP + Phosphate + H2O + H+ + 7-cyano-7-carbaguanine in the cytosol. 7-cyano-7-carbaguanine synthase (EC 6.3.4.20), encoded by ECBD_3211.
- 2 Nicotinamide adenine dinucleotide phosphate - reduced + 7-cyano-7-carbaguanine + 3 H+ → 2 Nicotinamide adenine dinucleotide phosphate + 7-aminomethyl-7-deazaguanine in the cytosol. 7-cyano-7-deazaguanine reductase (EC 1.7.1.13), encoded by ECBD_0935.
- 2-Amino-4-hydroxy-6-(erythro-1,2,3-trihydroxypropyl)dihydropteridine triphosphate ⇌ dihydromonapterin-triphosphate in the cytosol. Dihydroneopterin triphosphate 2'-epimerase (EC 5.1.99.), encoded by ECBD_1356.
- 2-Amino-4-hydroxy-6-(erythro-1,2,3-trihydroxypropyl)dihydropteridine triphosphate + H2O → Dihydroneopterin monophosphate + H+ + Diphosphate in the cytosol. Dihydroneopterin triphosphate pyrophosphatase (EC 3.6.1.67), encoded by ECBD_3518 or ECBD_1773.
- H2O + Dihydroneopterin monophosphate → Phosphate + Dihydroneopterin in the cytosol. Dihydroneopterin monophosphate dephosphorylase (EC 3.6.1, 3.6.1.-), no gene assigned.
- Dihydroneopterin ⇌ Glycolaldehyde + 6-hydroxymethyl dihydropterin in the cytosol. Dihydroneopterin aldolase reversible (EC 4.1.2.25), encoded by ECBD_0683.
- ATP + 6-hydroxymethyl dihydropterin → AMP + 6-hydroxymethyl-dihydropterin pyrophosphate + H+ in the cytosol. 6-hydroxymethyl-dihydropterin pyrophosphokinase (EC 2.7.6.3), encoded by ECBD_3477.
- Dihydroneopterin ⇌ Dihydromonapterin in the cytosol. Dihydroneopterin epimerase, encoded by ECBD_0683.
- Dihydromonapterin + Nicotinamide adenine dinucleotide phosphate - reduced + H+ → Nicotinamide adenine dinucleotide phosphate + Tetrahydromonapterin in the cytosol. Dihydromonapterin reductase, encoded by ECBD_2040.
- GTP + 3 H2O → 2,5-Diamino-6-(ribosylamino)-4-(3H)-pyrimidinone 5'-phosphate + Formate + Diphosphate + 2 H+ in the cytosol. GTP cyclohydrolase II (25drapp) (EC 3.5.4.25), encoded by ECBD_2342.
- 2,5-Diamino-6-(ribosylamino)-4-(3H)-pyrimidinone 5'-phosphate + H2O + H+ → Ammonium + 5-Amino-6-(5'-phosphoribosylamino)uracil in the cytosol. Diaminohydroxyphosphoribosylaminopryrimidine deaminase (25drapp) (EC 3.5.4.26), encoded by ECBD_3247.
- Nicotinamide adenine dinucleotide phosphate - reduced + H+ + 5-Amino-6-(5'-phosphoribosylamino)uracil → 5-Amino-6-(5'-phosphoribitylamino)uracil + Nicotinamide adenine dinucleotide phosphate in the cytosol. 5-amino-6-(5-phosphoribosylamino)uracil reductase (EC 1.1.1.193), encoded by ECBD_3247.
- 5-Amino-6-(5'-phosphoribitylamino)uracil + H2O → 4-(1-D-Ribitylamino)-5-aminouracil + Phosphate in the cytosol. Pyrimidine phosphatase (EC 3.1.3.-, 3.1.3.104), no gene assigned.
- ATP + GTP → AMP + H+ + Guanosine 3'-diphosphate 5'-triphosphate in the cytosol. GTP diphosphokinase (EC 2.7.6.5), encoded by ECBD_0945.
- H2O + Guanosine 3'-diphosphate 5'-triphosphate → Diphosphate + GTP in the cytosol. Guanosine 3'-diphosphate 5'-triphosphate 3'-diphosphatase (EC 3.1.7.2), encoded by ECBD_0075.
- Guanosine 3'-diphosphate 5'-triphosphate + H2O → Guanosine 3',5'-bis(diphosphate) + Phosphate + H+ in the cytosol. Guanosine-5'-triphosphate,3'-diphosphate diphosphatase (EC 3.6.1.11, 3.6.1.40), encoded by ECBD_4261.
- ATP + 4-Methyl-5-(2-hydroxyethyl)-thiazole → ADP + 4-Methyl-5-(2-phosphoethyl)-thiazole + H+ in the cytosol. Hydroxyethylthiazole kinase (EC 2.7.1.50), encoded by ECBD_1553.
- 4-Amino-5-hydroxymethyl-2-methylpyrimidine + ATP → H+ + 4-Amino-2-methyl-5-phosphomethylpyrimidine + ADP in the cytosol. Hydroxymethylpyrimidine kinase (ATP) (EC 2.7.1.49), encoded by ECBD_1554 or ECBD_1263.
- chorismate ⇌ Isochorismate in the cytosol. Isochorismate synthase (EC 5.4.4.2), encoded by ECBD_1393.
- H2O + Isochorismate → Pyruvate + 2,3-Dihydro-2,3-dihydroxybenzoate in the cytosol. Isochorismatase (EC 3.3.2.1), encoded by ECBD_3059.
- chorismate → Isochorismate in the cytosol. ICHORSi, encoded by ECBD_3061.
- ATP + Lipoate → lipoyl-AMP + Diphosphate in the cytosol. Lipoate-ATP adenylate transferase (EC 2.7.7.63, 6.3.1.20), encoded by ECBD_3634.
- lipoyl-AMP → lipoate (protein bound) + AMP in the cytosol. Lipoyl-adenylate protein ligase, encoded by ECBD_3634.
- Octanoyl-ACP (n-C8:0ACP) + H+ → octanoate (protein bound) + acyl carrier protein in the cytosol. Lipoyl(octanoyl) transferase, encoded by ECBD_3021.
- S-Adenosyl-L-methionine + Malonyl-CoA → malonyl-CoA methyl ester + S-Adenosyl-L-homocysteine in the cytosol. Malonyl-CoA methyltransferase, encoded by ECBD_2846.
- H+ + malonyl-CoA methyl ester + Malonyl-[acyl-carrier protein] → CO2 + Coenzyme A + 3-Oxo-glutaryl-[acyl-carrier protein] methyl ester in the cytosol. 3-Oxo-glutaryl-[ACP] methyl ester synthase, encoded by ECBD_2510.
- Nicotinamide adenine dinucleotide phosphate - reduced + H+ + 3-Oxo-glutaryl-[acyl-carrier protein] methyl ester → Nicotinamide adenine dinucleotide phosphate + 3-Hydroxyglutaryl-[acyl-carrier protein] methyl ester in the cytosol. 3-Oxo-glutaryl-[ACP] methyl ester reductase, encoded by ECBD_2508.
- 3-Hydroxyglutaryl-[acyl-carrier protein] methyl ester → H2O + Enoylglutaryl-[acyl-carrier protein] methyl ester in the cytosol. 3-Oxo-glutaryl-[ACP] methyl ester dehydratase (EC 4.2.1.59), encoded by ECBD_3439.
- Nicotinamide adenine dinucleotide phosphate - reduced + H+ + Enoylglutaryl-[acyl-carrier protein] methyl ester → Nicotinamide adenine dinucleotide phosphate + Glutaryl-[acyl-carrier protein] methyl ester in the cytosol. Enoylglutaryl-[ACP] methyl ester reductase (EC 1.3.1.10), encoded by ECBD_2329.
- H+ + Glutaryl-[acyl-carrier protein] methyl ester + Malonyl-[acyl-carrier protein] → acyl carrier protein + 3-Oxo-pimeloyl-[acyl-carrier protein] methyl ester + CO2 in the cytosol. 3-Oxo-pimeloyl-[ACP] methyl ester synthase, encoded by ECBD_1336.
- Nicotinamide adenine dinucleotide phosphate - reduced + H+ + 3-Oxo-pimeloyl-[acyl-carrier protein] methyl ester → 3-Hydroxypimeloyl-[acyl-carrier protein] methyl ester + Nicotinamide adenine dinucleotide phosphate in the cytosol. 3-Oxo-pimeloyl-[ACP] methyl ester reductase, encoded by ECBD_2508.
- 3-Hydroxypimeloyl-[acyl-carrier protein] methyl ester → Enoylpimeloyl-[acyl-carrier protein] methyl ester + H2O in the cytosol. 3-Oxo-pimeloyl-[ACP] methyl ester dehydratase (EC 4.2.1.59), encoded by ECBD_3439.
- Enoylpimeloyl-[acyl-carrier protein] methyl ester + Nicotinamide adenine dinucleotide phosphate - reduced + H+ → Nicotinamide adenine dinucleotide phosphate + Pimeloyl-[acyl-carrier protein] methyl ester in the cytosol. Enoylpimeloyl-[ACP] methyl ester reductase (EC 1.3.1.10), encoded by ECBD_2329.
- Pimeloyl-[acyl-carrier protein] methyl ester + H2O → Pimeloyl-[acyl-carrier protein] + Methanol in the cytosol. Pimeloyl-[ACP] methyl ester esterase (EC 3.1.1.85), encoded by ECBD_0333.
- 3-Methyl-2-oxobutanoate + H2O + 5,10-Methylenetetrahydrofolate → 5,6,7,8-Tetrahydrofolate + 2-Dehydropantoate in the cytosol. 3-methyl-2-oxobutanoate hydroxymethyltransferase (EC 2.1.2.11), encoded by ECBD_3485.
- Nicotinamide adenine dinucleotide phosphate - reduced + H+ + 2-Dehydropantoate → Nicotinamide adenine dinucleotide phosphate + (R)-Pantoate in the cytosol. 2-dehydropantoate 2-reductase (EC 1.1.1.169), encoded by ECBD_3236 or ECBD_4265.
- Nicotinamide adenine dinucleotide + H2O → AMP + NMN + 2 H+ in the cytosol. NAD diphosphatase (EC 3.6.1.22, 3.6.1.9), encoded by ECBD_4036 or ECBD_1271.
- ATP + NMN + H+ → Nicotinamide adenine dinucleotide + Diphosphate in the cytosol. Nicotinamide-nucleotide adenylyltransferase (EC 2.7.7.1, 2.7.7.18), encoded by ECBD_3630 or ECBD_3012.
- NMN + H2O → Ammonium + Nicotinate D-ribonucleotide in the cytosol. Nicotinamide-nucleotide amidase (EC 3.5.1.42), no gene assigned.
- NMN + H2O → alpha-D-Ribose 5-phosphate + H+ + Nicotinamide in the cytosol. NMN nucleosidase (EC 3.2.2.14), no gene assigned.
- H2O + Nicotinamide → Ammonium + Nicotinate in the cytosol. Nicotinamidase (EC 3.5.1.19), encoded by ECBD_1876.
- ATP + Nicotinamide adenine dinucleotide → ADP + Nicotinamide adenine dinucleotide phosphate + H+ in the cytosol. NAD kinase (EC 2.7.1.23), encoded by ECBD_1072.
- Nicotinamide adenine dinucleotide + H2O → ADPribose + H+ + Nicotinamide in the cytosol. NAD nucleosidase (EC 3.2.2.5, 3.2.2.6, 3.5.1.-), no gene assigned.
- Nicotinamide adenine dinucleotide phosphate + H2O → Phosphate + Nicotinamide adenine dinucleotide in the cytosol. NADP phosphatase (EC 3.1.3.-, 3.1.3.1, 3.1.3.2), no gene assigned.
- ATP + Ammonium + Deamino-NAD+ → Nicotinamide adenine dinucleotide + AMP + H+ + Diphosphate in the cytosol. NAD synthase (nh3) (EC 6.3.1.5, 6.3.5.1), encoded by ECBD_1905.
- ATP + octanoate (n-C8:0) + H+ → AMP + octanoate (protein bound) + Diphosphate in the cytosol. Octanoate non-lipoylated apo domain ligase, encoded by ECBD_3634.
- ATP + Thiamin → ADP + H+ + Thiamin monophosphate in the cytosol. Thiamine kinase (EC 2.7.1.89), encoded by ECBD_2495.
- S-Adenosyl-L-methionine + L-Tyrosine + Nicotinamide adenine dinucleotide phosphate - reduced → 5'-Deoxyadenosine + Nicotinamide adenine dinucleotide phosphate + dehydroglycine + p-Cresol + H+ + L-Methionine in the cytosol. Tyrosine lyase (EC 4.1.99.19), encoded by ECBD_4042.
- d-biotin d-sulfoxide + Nicotinamide adenine dinucleotide - reduced + H+ → Biotin + Nicotinamide adenine dinucleotide + H2O in the cytosol. Biotin sulfoxide reductase, encoded by ECBD_0186.
- NMN + H2O → Phosphate + N-Ribosylnicotinamide in the extracellular. Nmn hydrolysis (EC 3.1.3.-, 3.1.3.5), encoded by ECBD_0964.
- ATP + N-Ribosylnicotinamide → ADP + NMN + H+ in the cytosol. Ribosylnicotinamide kinase (EC 2.7.1.22), encoded by ECBD_3630.
- Nicotinamide adenine dinucleotide phosphate - reduced + d-biotin d-sulfoxide + H+ → H2O + Nicotinamide adenine dinucleotide phosphate + Biotin in the cytosol. Biotin sulfoxide reductase (EC 1.-.-.-), encoded by ECBD_0186.